One subsystem of Treponema_bryantii_NK4A124_[TrebryNK4A124_FD] (thh32/MiMiC2), a genome-scale metabolic model of Treponema bryantii NK4A124: 30 reactions and 4 genes.

1. (3R)-3-Hydroxypalmitoyl-[acyl-carrier-protein]:NADP+ oxidoreductase, EC 1.1.1.100
   NADP + R-3-hydroxypalmitoyl-acyl-carrierprotein- ⇌ H+ + NADPH + 3-oxohexadecanoyl-acp  (cytosol)
   Genes: scaffold00007_168353_167583

2. (3R)-3-Hydroxyhexanoyl-[acyl-carrier-protein]:NADP+ oxidoreductase, EC 1.1.1.100
   NADP + D-3-Hydroxyhexanoyl-[acp] ⇌ H+ + NADPH + 3-Oxohexanoyl-[acp]  (cytosol)
   Genes: scaffold00007_168353_167583

3. (3R)-3-Hydroxybutanoyl-[acyl-carrier protein]:NADP+ oxidoreductase, EC 1.1.1.100
   NADP + (R)-3-Hydroxybutanoyl-[acyl-carrier protein] ⇌ H+ + NADPH + Acetoacetyl-ACP  (cytosol)
   Genes: scaffold00007_168353_167583

4. (3R)-3-Hydroxydodecanoyl-[acyl-carrier-protein]:NADP+ oxidoreductase, EC 1.1.1.100
   NADP + D-3-Hydroxydodecanoyl-[acp] ⇌ H+ + NADPH + 3-oxododecanoyl-acp  (cytosol)
   Genes: scaffold00007_168353_167583

5. (3R)-3-Hydroxyoctanoyl-[acyl-carrier-protein]:NADP+ oxidoreductase, EC 1.1.1.100
   NADP + (R)-3-Hydroxyoctanoyl-[acyl-carrier protein] ⇌ H+ + NADPH + 3-oxooctanoyl-acp  (cytosol)
   Genes: scaffold00007_168353_167583

6. (3R)-3-Hydroxytetradecanoyl-[acyl-carrier-protein]:NADP+ oxidoreductase, EC 1.1.1.100
   NADP + HMA ⇌ H+ + NADPH + 3-oxotetradecanoyl-acp  (cytosol)
   Genes: scaffold00007_168353_167583

7. Octanoyl-[acyl-carrier protein]:malonyl-[acyl-carrier-protein] C-acyltransferase (decarboxylating), EC 2.3.1.179, 2.3.1.41
   H+ + Octanoyl-ACP + Malonyl-acyl-carrierprotein- → CO2 + 3-oxodecanoyl-acp + ACP  (cytosol)
   Genes: scaffold00002_371458_372717 or scaffold00010_36186_34948 or scaffold00018_9878_8634

8. (3R)-3-Hydroxydecanoyl-[acyl-carrier-protein]:NADP+ oxidoreductase, EC 1.1.1.100
   H+ + NADPH + 3-oxodecanoyl-acp → NADP + (R)-3-Hydroxydecanoyl-[acyl-carrier protein]  (cytosol)
   Genes: scaffold00007_168353_167583

9. Tetradecanoyl-[acyl-carrier protein]:malonyl-[acyl-carrier-protein] C-acyltransferase (decarboxylating), EC 2.3.1.179, 2.3.1.41
   H+ + Malonyl-acyl-carrierprotein- + Myristoyl-ACP → CO2 + 3-oxohexadecanoyl-acp + ACP  (cytosol)
   Genes: scaffold00002_371458_372717 or scaffold00010_36186_34948 or scaffold00018_9878_8634

10. dodecanoyl-[acyl-carrier-protein]:malonyl-[acyl-carrier-protein] C-acyltransferase (decarboxylating), EC 2.3.1.179, 2.3.1.41
   H+ + Malonyl-acyl-carrierprotein- + Dodecanoyl-ACP → CO2 + 3-oxotetradecanoyl-acp + ACP  (cytosol)
   Genes: scaffold00002_371458_372717 or scaffold00010_36186_34948 or scaffold00018_9878_8634

11. butyryl-[acyl-carrier protein]:malonyl-[acyl-carrier-protein] C-acyltransferase (decarboxylating), EC 2.3.1.179, 2.3.1.41
   H+ + Malonyl-acyl-carrierprotein- + Butyryl-ACP → CO2 + 3-Oxohexanoyl-[acp] + ACP  (cytosol)
   Genes: scaffold00002_371458_372717 or scaffold00010_36186_34948 or scaffold00018_9878_8634

12. Decanoyl-[acyl-carrier protein]:malonyl-[acyl-carrier-protein] C-acyltransferase (decarboxylating), EC 2.3.1.179, 2.3.1.41
   H+ + Malonyl-acyl-carrierprotein- + Decanoyl-ACP → CO2 + 3-oxododecanoyl-acp + ACP  (cytosol)
   Genes: scaffold00002_371458_372717 or scaffold00010_36186_34948 or scaffold00018_9878_8634

13. hexanoyl-[acyl-carrier protein]:malonyl-[acyl-carrier-protein] C-acyltransferase (decarboxylating), EC 2.3.1.179, 2.3.1.41
   H+ + Malonyl-acyl-carrierprotein- + Hexanoyl-ACP → CO2 + 3-oxooctanoyl-acp + ACP  (cytosol)
   Genes: scaffold00002_371458_372717 or scaffold00010_36186_34948 or scaffold00018_9878_8634

14. 3-oxoacyl-[acyl-carrier-protein] synthase (n-C12:1), EC 2.3.1.179, 2.3.1.41
   H+ + Malonyl-acyl-carrierprotein- + cis-dec-3-enoyl-[acyl-carrier protein] → CO2 + ACP + 3-oxo-cis-dodec-5-enoyl-[acyl-carrier protein]  (cytosol)
   Genes: scaffold00002_371458_372717 or scaffold00010_36186_34948 or scaffold00018_9878_8634

15. 3-oxoacyl-[acyl-carrier-protein] reductase (n-C12:1), EC 1.1.1.100
   H+ + NADPH + 3-oxo-cis-dodec-5-enoyl-[acyl-carrier protein] ⇌ NADP + (R)-3-hydroxy-cis-dodec-5-enoyl-[acyl-carrier protein]  (cytosol)
   Genes: scaffold00007_168353_167583

16. 3-oxoacyl-[acyl-carrier-protein] synthase (n-C14:1), EC 2.3.1.179, 2.3.1.41
   H+ + Malonyl-acyl-carrierprotein- + cis-dodec-5-enoyl-[acyl-carrier protein] → CO2 + ACP + 3-oxo-cis-myristol-7-eoyl-[acyl-carrier protein]  (cytosol)
   Genes: scaffold00002_371458_372717 or scaffold00010_36186_34948 or scaffold00018_9878_8634

17. 3-oxoacyl-[acyl-carrier-protein] reductase (n-C14:1), EC 1.1.1.100
   H+ + NADPH + 3-oxo-cis-myristol-7-eoyl-[acyl-carrier protein] ⇌ NADP + (R)-3-hydroxy-cis-myristol-7-eoyl-[acyl-carrier protein]  (cytosol)
   Genes: scaffold00007_168353_167583

18. 3-oxoacyl-[acyl-carrier-protein] synthase (n-C16:1), EC 2.3.1.179, 2.3.1.41
   H+ + Malonyl-acyl-carrierprotein- + Tetradecenoyl-ACP → CO2 + ACP + 3-oxo-cis-palm-9-eoyl-[acyl-carrier protein]  (cytosol)
   Genes: scaffold00002_371458_372717 or scaffold00010_36186_34948 or scaffold00018_9878_8634

19. 3-oxoacyl-[acyl-carrier-protein] reductase (n-C16:1), EC 1.1.1.100
   H+ + NADPH + 3-oxo-cis-palm-9-eoyl-[acyl-carrier protein] ⇌ NADP + (R)-3-hydroxy-cis-palm-9-eoyl-[acyl-carrier protein]  (cytosol)
   Genes: scaffold00007_168353_167583

20. 3-oxoacyl-[acyl-carrier-protein] synthase (n-C18:0), EC 2.3.1.179, 2.3.1.41
   H+ + Malonyl-acyl-carrierprotein- + Palmitoyl-ACP → CO2 + ACP + 3-Oxooctadecanoyl-[acyl-carrier protein]  (cytosol)
   Genes: scaffold00002_371458_372717 or scaffold00010_36186_34948 or scaffold00018_9878_8634

21. 3-oxoacyl-[acyl-carrier-protein] reductase (n-C18:0), EC 1.1.1.100
   H+ + NADPH + 3-Oxooctadecanoyl-[acyl-carrier protein] ⇌ NADP + R-3-Hydroxyoctadecanoyl-acyl-carrierprotein-  (cytosol)
   Genes: scaffold00007_168353_167583

22. 3-oxoacyl-[acyl-carrier-protein] synthase (n-C18:1), EC 2.3.1.179, 2.3.1.41
   H+ + Malonyl-acyl-carrierprotein- + Hexadecenoyl-ACP → CO2 + ACP + 3-oxo-cis-vacc-11-enoyl-[acyl-carrier protein]  (cytosol)
   Genes: scaffold00002_371458_372717 or scaffold00010_36186_34948 or scaffold00018_9878_8634

23. 3-oxoacyl-[acyl-carrier-protein] reductase (n-C18:1), EC 1.1.1.100
   H+ + NADPH + 3-oxo-cis-vacc-11-enoyl-[acyl-carrier protein] ⇌ NADP + (R)-3-hydroxy-cis-vacc-11-enoyl-[acyl-carrier protein]  (cytosol)
   Genes: scaffold00007_168353_167583

24. b-ketoacyl synthetase (Iso-C14:0), EC 2.3.1.179, 2.3.1.41
   12 H+ + 8 NADPH + 4 Malonyl-acyl-carrierprotein- + Iso-C6:0 ACP → 4 CO2 + 4 H2O + 8 NADP + 4 ACP + Iso-C14:0 ACP  (cytosol)
   Genes: scaffold00002_371458_372717 or scaffold00010_36186_34948 or scaffold00018_9878_8634

25. b-ketoacyl synthetase (Iso-C15:0), EC 2.3.1.179, 2.3.1.41
   12 H+ + 8 NADPH + 4 Malonyl-acyl-carrierprotein- + Iso-C7:0 ACP → 4 CO2 + 4 H2O + 8 NADP + 4 ACP + iso-C15:0 ACP  (cytosol)
   Genes: scaffold00002_371458_372717 or scaffold00010_36186_34948 or scaffold00018_9878_8634

26. b-ketoacyl synthetase (C15:0), EC 2.3.1.179, 2.3.1.41
   15 H+ + 10 NADPH + 5 Malonyl-acyl-carrierprotein- + Fatty Acid (n-C5:0 ACP) → 5 CO2 + 5 H2O + 10 NADP + 5 ACP + pentadecanoyl-ACP (n-C15:0ACP)  (cytosol)
   Genes: scaffold00002_371458_372717 or scaffold00010_36186_34948 or scaffold00018_9878_8634

27. b-ketoacyl synthetase (Iso-C16:0), EC 2.3.1.179, 2.3.1.41
   15 H+ + 10 NADPH + 5 Malonyl-acyl-carrierprotein- + Iso-C6:0 ACP → 5 CO2 + 5 H2O + 10 NADP + 5 ACP + Iso-C16:0 ACP  (cytosol)
   Genes: scaffold00002_371458_372717 or scaffold00010_36186_34948 or scaffold00018_9878_8634

28. b-ketoacyl synthetase (C17:0), EC 2.3.1.179, 2.3.1.41
   18 H+ + 12 NADPH + 6 Malonyl-acyl-carrierprotein- + Fatty Acid (n-C5:0 ACP) → 6 CO2 + 6 H2O + 12 NADP + 6 ACP + heptadecanoyl-ACP (n-C17:0ACP)  (cytosol)
   Genes: scaffold00002_371458_372717 or scaffold00010_36186_34948 or scaffold00018_9878_8634

29. MALONYL-ACPDECARBOX-RXN, EC 2.3.1.179, 2.3.1.41
   H+ + Malonyl-acyl-carrierprotein- → CO2 + Acetyl-ACP  (cytosol)
   Genes: scaffold00002_371458_372717 or scaffold00010_36186_34948 or scaffold00018_9878_8634

30. Acyl-[acyl-carrier-protein]:malonyl-[acyl-carrier-protein] C-acyltransferase (decarboxylating), EC 2.3.1.179, 2.3.1.41
   H+ + Malonyl-acyl-carrierprotein- + Acetyl-ACP → CO2 + Acetoacetyl-ACP + ACP  (cytosol)
   Genes: scaffold00002_371458_372717 or scaffold00010_36186_34948 or scaffold00018_9878_8634

Genes: scaffold00007_168353_167583, scaffold00002_371458_372717, scaffold00010_36186_34948, scaffold00018_9878_8634

Subsystem: tetradecanoate biosynthesis (mitochondria)